Threonine and Lysine Metabolism in Mycobacterium abscessus
Subsystem of EMBL GEMs Mycobacterium abscessus, a genome-scale metabolic model of Mycobacterium abscessus. It holds 14 reactions and 18 genes.
The model file names no subsystems; reactions are grouped by the subsystem or pathway that their identifiers have in BiGG, VMH, KEGG or MetaCyc, so a group may be only a fragment of its pathway.

reaction | equation | compartment | EC | gene rule | PMID
ASPK: Aspartate kinase | L-Aspartate + ATP <=> 4-Phospho-L-aspartate + ADP | cytosol | 2.7.2.4 | YP_001701096.1 | -
ASAD: Aspartate-semialdehyde dehydrogenase | L-Aspartate 4-semialdehyde + Nicotinamide adenine dinucleotide phosphate + Phosphate <=> 4-Phospho-L-aspartate + H+ + Nicotinamide adenine dinucleotide phosphate - reduced | cytosol | 1.2.1.11 | YP_001701097.1 | -
ATHRDHr: L-allo-threonine dehydrogenase | L-Allo-threonine + Nicotinamide adenine dinucleotide phosphate <=> L-2-Amino-3-oxobutanoate + H+ + Nicotinamide adenine dinucleotide phosphate - reduced | cytosol | 1.1.1.381 | YP_001704788.1 | -
HSDy: Homoserine dehydrogenase (NADPH) | L-Homoserine + Nicotinamide adenine dinucleotide phosphate <=> L-Aspartate 4-semialdehyde + H+ + Nicotinamide adenine dinucleotide phosphate - reduced | cytosol | 1.1.1.3 | YP_001702175.1 | -
DHDPS: Dihydrodipicolinate synthase | L-Aspartate 4-semialdehyde + Pyruvate => 2,3-Dihydrodipicolinate + H+ + 2 H2O | cytosol | - | YP_001701791.1 or YP_001703816.1 | -
DHDPRy: Dihydrodipicolinate reductase (NADPH) | 2,3-Dihydrodipicolinate + H+ + Nicotinamide adenine dinucleotide phosphate - reduced => Nicotinamide adenine dinucleotide phosphate + 2,3,4,5-Tetrahydrodipicolinate | cytosol | 1.3.1.26 | YP_001701477.1 or YP_001703827.1 | -
THDPS: Tetrahydrodipicolinate succinylase | H2O + Succinyl-CoA + 2,3,4,5-Tetrahydrodipicolinate => Coenzyme A + N-Succinyl-2-L-amino-6-oxoheptanedioate | cytosol | 2.3.1.117 | YP_001702077.1 | -
SDPTA: Succinyldiaminopimelate transaminase | 2-Oxoglutarate + N-Succinyl-LL-2,6-diaminoheptanedioate <=> L-Glutamate + N-Succinyl-2-L-amino-6-oxoheptanedioate | cytosol | 2.6.1.17 | YP_001701595.1 or YP_001702070.1 | -
HSK: Homoserine kinase | ATP + L-Homoserine => ADP + H+ + O-Phospho-L-homoserine | cytosol | 2.7.1.39 | YP_001702177.1 | -
THRS: Threonine synthase | H2O + O-Phospho-L-homoserine => Phosphate + L-Threonine | cytosol | 4.2.3.1 | YP_001702176.1 | -
SDPDS: Succinyl-diaminopimelate desuccinylase | H2O + N-Succinyl-LL-2,6-diaminoheptanedioate => LL-2,6-Diaminoheptanedioate + Succinate | cytosol | 3.5.1.18 | YP_001702078.1 or YP_001703046.1 | -
DAPE: Diaminopimelate epimerase | LL-2,6-Diaminoheptanedioate <=> Meso-2,6-Diaminoheptanedioate | cytosol | 5.1.1.7 | YP_001703775.1 | -
DAPDC: Diaminopimelate decarboxylase | Meso-2,6-Diaminoheptanedioate + H+ => CO2 + L-Lysine | cytosol | 4.1.1.20 | YP_001702174.1 | -
LYSDC: Lysine decarboxylase | H+ + L-Lysine => 1,5-Diaminopentane + CO2 | cytosol | 4.1.1.18 | YP_001703259.1 | -

Genes: YP_001701097.1, YP_001701096.1, YP_001704788.1, YP_001702174.1, YP_001703775.1, YP_001701477.1, YP_001703827.1, YP_001701791.1, YP_001703816.1, YP_001702175.1, YP_001702177.1, YP_001703259.1, YP_001702078.1, YP_001703046.1, YP_001701595.1, YP_001702070.1, YP_001702077.1, YP_001702176.1